Cardiolipin Biosynthesis CL(16:0/17:0/19:0/i-20:0) (SMP0301858)

Organism: Mus musculus
Category: Metabolite Pathway / Metabolic

Summary
Cardiolipin (CL) is an important component of the inner mitochondrial membrane where it constitutes about 20% of the total lipid composition. It is essential for the optimal function of numerous enzymes that are involved in mitochondrial energy metabolism (Wikipedia). Cardiolipin biosynthesis occurs mainly in the mitochondria, but there also exists an alternative synthesis route for CDP-diacylglycerol that takes place in the endoplasmic reticulum. This second route may supplement this pathway. All membrane-localized enzymes are coloured dark green in the image. First, dihydroxyacetone phosphate (or glycerone phosphate) from glycolysis is used by the cytosolic enzyme glycerol-3-phosphate dehydrogenase [NAD(+)] to synthesize sn-glycerol 3-phosphate. Second, the mitochondrial outer membrane enzyme glycerol-3-phosphate acyltransferase esterifies an acyl-group to the sn-1 position of sn-glycerol 3-phosphate to form 1-acyl-sn-glycerol 3-phosphate (lysophosphatidic acid or LPA). Third, the enzyme 1-acyl-sn-glycerol-3-phosphate acyltransferase converts LPA into phosphatidic acid (PA or 1,2-diacyl-sn-glycerol 3-phosphate) by esterifying an acyl-group to the sn-2 position of the glycerol backbone. PA is then transferred to the inner mitochondrial membrane to continue cardiolipin synthesis. Fourth, magnesium-dependent phosphatidate cytidylyltransferase catalyzes the conversion of PA into CDP-diacylglycerol. Fifth, CDP-diacylglycerol--glycerol-3-phosphate 3-phosphatidyltransferase synthesizes phosphatidylglycerophosphate (PGP). Sixth, phosphatidylglycerophosphatase and protein-tyrosine phosphatase dephosphorylates PGP to form phosphatidylglycerol (PG). Last, cardiolipin synthase catalyzes the synthesis of cardiolipin by transferring a phosphatidyl group from a second CDP-diacylglycerol to PG. It requires a divalent metal cation cofactor.

References
PMID 3027100, PMID 3755721, PMID 3015943, PMID 1721057, PMID 16682971, PMID 16141072